One subsystem of Vibrionaceae_NWS_MAG_00017__testmultiplegenomes_RAST_fbamodel_SEED_model (TheMEMOLab/SalmonMicrobialGenomeAtlas_SMGA), a genome-scale metabolic model of an organism or community that the file does not name: 15 reactions and 22 genes.
The model file names no subsystems; reactions are grouped by the subsystem or pathway that their identifiers have in BiGG, VMH, KEGG or MetaCyc, so a group may be only a fragment of its pathway.

1. L-Alanine:glyoxylate aminotransferase, EC 2.6.1.44
   L-Alanine + Glyoxalate ⇌ Pyruvate + Glycine  (cytosol_0)
   Genes: Vibrionaceae_NWS_MAG_00017__testmultiplegenomes.RAST.CDS.1797

2. L-Alanine:2-oxoglutarate aminotransferase, EC 2.6.1.2
   2-Oxoglutarate + L-Alanine ⇌ Pyruvate + L-Glutamate  (cytosol_0)
   Genes: Vibrionaceae_NWS_MAG_00017__testmultiplegenomes.RAST.CDS.2203 or Vibrionaceae_NWS_MAG_00017__testmultiplegenomes.RAST.CDS.302

3. L glutamine D fructose 6 phosphate isomerase deaminating, EC 2.6.1.16
   L-Glutamine + D-fructose-6-phosphate ⇌ L-Glutamate + D-Glucosamine phosphate  (cytosol_0)
   Genes: Vibrionaceae_NWS_MAG_00017__testmultiplegenomes.RAST.CDS.1113

4. L-Glutamate:NADP+ oxidoreductase (deaminating), EC 1.4.1.3, 1.4.1.4
   H2O + NADP + L-Glutamate ⇌ NADPH + NH3 + 2-Oxoglutarate + H+  (cytosol_0)
   Genes: (Vibrionaceae_NWS_MAG_00017__testmultiplegenomes.RAST.CDS.1745 or Vibrionaceae_NWS_MAG_00017__testmultiplegenomes.RAST.CDS.1412 or Vibrionaceae_NWS_MAG_00017__testmultiplegenomes.RAST.CDS.2282) or Vibrionaceae_NWS_MAG_00017__testmultiplegenomes.RAST.CDS.1411

5. L-Aspartate:2-oxoglutarate aminotransferase, EC 2.6.1.1
   2-Oxoglutarate + L-Aspartate ⇌ L-Glutamate + Oxaloacetate  (cytosol_0)
   Genes: Vibrionaceae_NWS_MAG_00017__testmultiplegenomes.RAST.CDS.2872 or Vibrionaceae_NWS_MAG_00017__testmultiplegenomes.RAST.CDS.2784

6. L glutamate 1 carboxy lyase 4 aminobutanoate forming, EC 4.1.1.15
   L-Glutamate + H+ → CO2 + GABA  (cytosol_0)
   Genes: Vibrionaceae_NWS_MAG_00017__testmultiplegenomes.RAST.CDS.1634

7. L-Glutamate:NADP+ oxidoreductase (transaminating), EC 1.4.1.13
   NADP + 2 L-Glutamate ⇌ NADPH + 2-Oxoglutarate + L-Glutamine + H+  (cytosol_0)
   Genes: Vibrionaceae_NWS_MAG_00017__testmultiplegenomes.RAST.CDS.1411 and (Vibrionaceae_NWS_MAG_00017__testmultiplegenomes.RAST.CDS.2282 or Vibrionaceae_NWS_MAG_00017__testmultiplegenomes.RAST.CDS.1412 or Vibrionaceae_NWS_MAG_00017__testmultiplegenomes.RAST.CDS.1745)

8. L-aspartate:L-glutamine amido-ligase (AMP-forming), EC 6.3.5.4
   H2O + ATP + L-Aspartate + L-Glutamine → PPi + AMP + L-Glutamate + 2 H+ + L-Asparagine  (cytosol_0)
   Genes: Vibrionaceae_NWS_MAG_00017__testmultiplegenomes.RAST.CDS.3142 or Vibrionaceae_NWS_MAG_00017__testmultiplegenomes.RAST.CDS.535

9. L-Asparagine amidohydrolase, EC 3.5.1.1, 3.5.1.38
   H2O + L-Asparagine → NH3 + L-Aspartate  (cytosol_0)
   Genes: Vibrionaceae_NWS_MAG_00017__testmultiplegenomes.RAST.CDS.1826

10. L-Aspartic acid:oxygen oxidoreductase (deaminating), EC 1.4.3.16, 1.4.3.2
   H2O + O2 + L-Aspartate → NH3 + H2O2 + Oxaloacetate  (cytosol_0)
   Genes: Vibrionaceae_NWS_MAG_00017__testmultiplegenomes.RAST.CDS.1888

11. L-Citrulline:L-aspartate ligase (AMP-forming), EC 6.3.4.5
   ATP + L-Aspartate + Citrulline → PPi + AMP + 2 H+ + L-Argininosuccinate  (cytosol_0)
   Genes: Vibrionaceae_NWS_MAG_00017__testmultiplegenomes.RAST.CDS.1215

12. 2 Nomega L argininosuccinate arginine lyase fumarate forming, EC 4.3.2.1
   L-Argininosuccinate ⇌ L-Arginine + Fumarate  (cytosol_0)
   Genes: Vibrionaceae_NWS_MAG_00017__testmultiplegenomes.RAST.CDS.1216

13. L-Aspartate ammonia-lyase, EC 3.5.1.38, 4.3.1.1
   L-Aspartate ⇌ NH3 + Fumarate  (cytosol_0)
   Genes: Vibrionaceae_NWS_MAG_00017__testmultiplegenomes.RAST.CDS.1740

14. L-Glutamine amidohydrolase, EC 3.5.1.2, 3.5.1.38, 6.3.5.4
   H2O + L-Glutamine → NH3 + L-Glutamate  (cytosol_0)
   Genes: Vibrionaceae_NWS_MAG_00017__testmultiplegenomes.RAST.CDS.3059 or Vibrionaceae_NWS_MAG_00017__testmultiplegenomes.RAST.CDS.3270 or Vibrionaceae_NWS_MAG_00017__testmultiplegenomes.RAST.CDS.3271

15. Carbon dioxide ammonia ligase ADP forming carbamate phosphorylating, EC 6.3.4.16, 6.3.4.16-
   H2O + 2 ATP + CO2 + NH3 → 2 ADP + Phosphate + 3 H+ + Carbamoylphosphate  (cytosol_0)
   Genes: Vibrionaceae_NWS_MAG_00017__testmultiplegenomes.RAST.CDS.1872

Genes: Vibrionaceae_NWS_MAG_00017__testmultiplegenomes.RAST.CDS.1888, Vibrionaceae_NWS_MAG_00017__testmultiplegenomes.RAST.CDS.3142, Vibrionaceae_NWS_MAG_00017__testmultiplegenomes.RAST.CDS.535, Vibrionaceae_NWS_MAG_00017__testmultiplegenomes.RAST.CDS.2203, Vibrionaceae_NWS_MAG_00017__testmultiplegenomes.RAST.CDS.302, Vibrionaceae_NWS_MAG_00017__testmultiplegenomes.RAST.CDS.1216, Vibrionaceae_NWS_MAG_00017__testmultiplegenomes.RAST.CDS.1797, Vibrionaceae_NWS_MAG_00017__testmultiplegenomes.RAST.CDS.1113, Vibrionaceae_NWS_MAG_00017__testmultiplegenomes.RAST.CDS.1872, Vibrionaceae_NWS_MAG_00017__testmultiplegenomes.RAST.CDS.3059, Vibrionaceae_NWS_MAG_00017__testmultiplegenomes.RAST.CDS.3270, Vibrionaceae_NWS_MAG_00017__testmultiplegenomes.RAST.CDS.3271, Vibrionaceae_NWS_MAG_00017__testmultiplegenomes.RAST.CDS.1745, Vibrionaceae_NWS_MAG_00017__testmultiplegenomes.RAST.CDS.1412, Vibrionaceae_NWS_MAG_00017__testmultiplegenomes.RAST.CDS.2282, Vibrionaceae_NWS_MAG_00017__testmultiplegenomes.RAST.CDS.1411, Vibrionaceae_NWS_MAG_00017__testmultiplegenomes.RAST.CDS.2872, Vibrionaceae_NWS_MAG_00017__testmultiplegenomes.RAST.CDS.2784, Vibrionaceae_NWS_MAG_00017__testmultiplegenomes.RAST.CDS.1634, Vibrionaceae_NWS_MAG_00017__testmultiplegenomes.RAST.CDS.1215, Vibrionaceae_NWS_MAG_00017__testmultiplegenomes.RAST.CDS.1826, Vibrionaceae_NWS_MAG_00017__testmultiplegenomes.RAST.CDS.1740

Subsystem: Alanine, aspartate and glutamate metabolism